One subsystem of GCF_964084875.1_Leuconostoc_carnosum_A1b-VegA_protein_gapfilled_noO2_appliedMedium (Shinzen31/models_gapfilled), a genome-scale metabolic model of an organism or community that the file does not name: 3 reactions and 2 genes.
The model file names no subsystems; reactions are grouped by the subsystem or pathway that their identifiers have in BiGG, VMH, KEGG or MetaCyc, so a group may be only a fragment of its pathway.

1. glycerol:NAD+ 2-oxidoreductase, EC 1.1.1.6
   Glycerol + NAD ⇌ NADH + H+ + Glycerone  (cytosol)
   Rhea 13772; MetaNetX MNXR100326

2. ATP:1,2-diacylglycerol 3-phosphotransferase, EC 2.7.1.107
   ATP + 1,2-Diacyl-sn-glycerol ⇌ 1,2-diacyl-sn-glycerol 3-phosphate + ADP + H+  (cytosol)
   Rhea 10275; MetaNetX MNXR107399

3. Glycerol:NAD+ oxidoreductase, EC 1.1.1.-, 1.1.1.1, 1.1.1.21
   NAD + Glycerol ⇌ D-Glyceraldehyde + NADH + H+  (cytosol)
   Genes: WP_367370666.1 or WP_014974964.1

Genes: WP_367370666.1, WP_014974964.1

Subsystem: Glycerolipid metabolism